iEC1364_W_unique_nar7glu (ivanmm25/FLYCOP_tools): genome-scale metabolic model of an organism or community that the file does not name
File iEC1364_W_unique_nar7glu.xml in the GitHub repository ivanmm25/FLYCOP_tools.

The model has 2777 reactions, 1936 metabolites and 1363 genes. Metabolites by compartment: cytosol 1113, periplasm 479, extracellular space 344.
The model file names no subsystems; reactions are grouped by the subsystem or pathway that their identifiers have in BiGG, VMH, KEGG or MetaCyc, so a group may be only a fragment of its pathway.

Subsystems (reactions, genes):
- Transport, Inner Membrane: 328, 248
- Transport, Outer Membrane Porin: 281, 9
- Glycerophospholipid metabolism: 248, 26
- Cofactor and Prosthetic Group Biosynthesis: 227, 179
- Alternate Carbon Metabolism: 199, 175
- Exchange and demand reactions: 186, 0
- Exchange/demand reaction: 161, 0
- Nucleotide Salvage Pathway: 142, 77
- Cell Envelope Biosynthesis: 131, 49
- Inorganic Ion Transport and Metabolism: 111, 78
- Reactions with no subsystem: 84, 42
- Lipopolysaccharide Biosynthesis / Recycling: 67, 49
- Membrane Lipid Metabolism: 60, 15
- Oxidative Phosphorylation: 54, 99
- Arginine and proline metabolism: 47, 43
- Transport, Outer Membrane: 46, 23
- Murein Recycling: 38, 29
- Transport: 33, 11
- Purine and Pyrimidine Biosynthesis: 25, 22
- Tyrosine, Tryptophan, and Phenylalanine Metabolism: 24, 26
- Glycolysis / Gluconeogenesis: 23, 34
- tRNA charging: 22, 24
- Threonine and Lysine Metabolism: 19, 20
- Valine, leucine, and isoleucine metabolism: 16, 15
- Nitrogen metabolism: 15, 19
- Murein Biosynthesis: 15, 10
- Citric Acid Cycle: 14, 22
- Methionine Metabolism: 14, 14
- Glycine and Serine Metabolism: 14, 15
- Cysteine Metabolism: 13, 25
- Pentose phosphate pathway: 12, 15
- Pyruvate metabolism: 11, 40
- Aromatic Acid Breakdown: 11, 14
- Alanine and Aspartate Metabolism: 10, 13
- Histidine metabolism: 10, 9
- Methylglyoxal Metabolism: 9, 8
- Folate Metabolism: 9, 10
- Anaplerotic Reactions: 8, 10
- Glutamate metabolism: 6, 11
- Biomass and maintenance functions: 4, 2
- Glyoxylate Metabolism: 4, 4
- Alternate Carbon source: 4, 6
- penicillin breakdown: 3, 5
- Alternate Carbon: 2, 1
- ROS Detoxification: 2, 4
- Benzoate degradation: 1, 1
- Glycine, serine and threonine metabolism: 1, 1
- Alternate Carbon and Nitrogen source, Amines and Polyamines Metabolism: 1, 1
- Other Amino Acid Metabolism: 1, 1
- Iron uptake and metabolism: 1, 3
- Sulfite metabolism: 1, 1
- Glutathione metabolism: 1, 1
- Butanoate metabolism: 1, 2
- Selenoamino acid metabolism: 1, 1
- Cofactor and Prosthetic Group Metabolism: 1, 4
- Nucleotides and nucleic acids: 1, 0
- Phenylalanine metabolism: 1, 5
- Phenylacetyl-CoA pathway: 1, 3
- 4 hydroxyphenylacetate catabolism: 1, 1
- Aminosugar metabolism: 1, 1

Biomass reaction E. coli biomass objective function (iJO1366) - WT - with 53.95 GAM estimate: 0.129799 CTP [cytosol] + 48.7529 H2O [cytosol] + 0.209684 L-Serine [cytosol] + 0.28742 L-Arginine [cytosol] + 0.004952 Chloride [cytosol] + 7e-06 Molybdopterin cytosine dinucleotide [cytosol] + 7e-06 Molybdopterin guanine dinucleotide [cytosol] + 0.000223 5-Methyltetrahydrofolate [cytosol] + 0.000223 2-Demethylmenaquinol 8 [cytosol] + 0.000223 Siroheme [cytosol] + 0.000112 Nicotinamide adenine dinucleotide phosphate [cytosol] + 0.004957 Phosphatidylethanolamine (dioctadec-11-enoyl, n-C18:1) [cytosol] + 0.005707 Phosphatidylglycerol (dihexadecanoyl, n-C16:0) [cytosol] + 0.004952 Calcium [cytosol] + 0.333448 L-Lysine [cytosol] + 0.133993 L-Tyrosine [cytosol] + 0.004439 Phosphatidylglycerol (dihexadec-9-enoyl, n-C16:1) [cytosol] + 0.255712 L-Glutamine [cytosol] + 0.000223 Enterochelin [cytosol] + 0.000674 Copper [cytosol] + 2.4e-05 Co2+ [cytosol] + 0.006744 Spermidine [cytosol] + 0.000223 Chorismate [cytosol] + 0.149336 L-Methionine [cytosol] + 0.003805 Phosphatidylglycerol (dihexadec-9-enoyl, n-C16:1) [periplasm] + 0.000307 Nickel [cytosol] + 0.18569 Potassium [cytosol] + 2.5e-05 [2Fe-2S] iron-sulfur cluster [cytosol] + 7e-06 Molybdate [cytosol] + 0.000223 Protoheme [cytosol] + 0.000248 [4Fe-4S] iron-sulfur cluster [cytosol] + 0.234232 L-Aspartate [cytosol] + 0.000223 Reduced glutathione [cytosol] + 0.001961 Phosphatidylglycerol (dioctadec-11-enoyl, n-C18:1) [periplasm] + 0.008253 Magnesium [cytosol] + 0.000223 Thiamine diphosphate [cytosol] + 0.001787 Nicotinamide adenine dinucleotide [cytosol] + 0.001345 Two linked disacharide tripeptide murein units (uncrosslinked, middle of chain) [periplasm] + 0.000673 Three disacharide linked murein units (tetrapeptide crosslinked tetrapeptide (A2pm->D-ala) & tetrapeptide corsslinked tetrapeptide (A2pm->D-ala)) (middle of chain) [periplasm] + 0.092056 L-Histidine [cytosol] + 0.012366 Phosphatidylethanolamine (dihexadecanoyl, n-C16:0) [cytosol] + 0.002944 Cardiolipin (tetrahexadecanoyl, n-C16:0) [periplasm] + 0.595297 Glycine [cytosol] + 0.012747 Phosphatidylethanolamine (dioctadec-11-enoyl, n-C18:1) [periplasm] + 0.282306 L-Isoleucine [cytosol] + 0.024805 DATP [cytosol] + 0.000324 Zinc [cytosol] + 0.007428 Iron (Fe3+) [cytosol] + 0.000223 Heme O [cytosol] + 0.180021 L-Phenylalanine [cytosol] + 0.140101 UTP [cytosol] + 0.000279 Acetyl-CoA [cytosol] + 4.5e-05 Nicotinamide adenine dinucleotide - reduced [cytosol] + 0.088988 L-Cysteine [cytosol] + 0.000223 Flavin adenine dinucleotide oxidized [cytosol] + 0.024805 DTTP [cytosol] + 0.214798 L-Proline [cytosol] + 0.005448 Two disacharide linked murein units, tetrapeptide corsslinked tetrapeptide (A2pm->D-ala) (middle of chain) [periplasm] + 0.012379 Ammonium [cytosol] + 0.255712 L-Glutamate [cytosol] + 0.006388 Fe2+ [cytosol] + 5.5e-05 Undecaprenyl diphosphate [cytosol] + 0.246506 L-Threonine [cytosol] + 2e-06 Biotin [cytosol] + 0.024732 Phosphatidylethanolamine (dihexadec-9enoyl, n-C16:1) [periplasm] + 0.000223 5,10-Methylenetetrahydrofolate [cytosol] + 0.009618 Phosphatidylethanolamine (dihexadec-9enoyl, n-C16:1) [cytosol] + 0.000658 Manganese [cytosol] + 0.000223 Riboflavin [cytosol] + 3.1e-05 Malonyl CoA [cytosol] + 0.000223 Ubiquinol-8 [cytosol] + 0.000223 Pyridoxal 5'-phosphate [cytosol] + 0.00118 Cardiolipin (tetraoctadec-11-enoyl, n-C18:1) [periplasm] + 0.234232 L-Asparagine [cytosol] + 0.437778 L-Leucine [cytosol] + 0.002288 Phosphatidylglycerol (dioctadec-11-enoyl, n-C18:1) [cytosol] + 0.000116 Bis-molybdopterin guanine dinucleotide [cytosol] + 0.000605 Two disacharide linked murein units, tripeptide crosslinked tetrapeptide (A2pm->D-ala) (middle of chain) [periplasm] + 0.025612 DGTP [cytosol] + 0.031798 Phosphatidylethanolamine (dihexadecanoyl, n-C16:0) [periplasm] + 0.00229 Cardiolipin (tetrahexadec-9-enoyl, n-C16:1) [periplasm] + 0.005381 Two linked disacharide tetrapeptide murein units (uncrosslinked, middle of chain) [periplasm] + 0.000223 5,6,7,8-Tetrahydrofolate [cytosol] + 0.000223 S-Adenosyl-L-methionine [cytosol] + 0.000223 10-Formyltetrahydrofolate [cytosol] + 9.8e-05 Succinyl-CoA [cytosol] + 3e-06 Lipoate (protein bound) [cytosol] + 0.000335 Nicotinamide adenine dinucleotide phosphate - reduced [cytosol] + 0.499149 L-Alanine [cytosol] + 0.000223 Adenosylcobalamin [cytosol] + 0.411184 L-Valine [cytosol] + 0.004126 Sulfate [cytosol] + 0.03327 Putrescine [cytosol] + 0.008151 Core oligosaccharide lipid A [extracellular space] + 0.004892 Phosphatidylglycerol (dihexadecanoyl, n-C16:0) [periplasm] + 0.154187 Glycogen [cytosol] + 54.12 ATP [cytosol] + 0.209121 GTP [cytosol] + 0.000168 Coenzyme A [cytosol] + 0.025612 DCTP [cytosol] + 0.000223 Menaquinol 8 [cytosol] + 0.055234 L-Tryptophan [cytosol] => 53.95 ADP [cytosol] + 53.9459 Phosphate [cytosol] + 53.95 H+ [cytosol] + 0.749831 Diphosphate [cytosol]

Biomass reaction E. coli biomass objective function (iJO1366) - core - with 53.95 GAM estimate: 0.133508 CTP [cytosol] + 48.6015 H2O [cytosol] + 0.215792 L-Serine [cytosol] + 0.295792 L-Arginine [cytosol] + 0.005205 Chloride [cytosol] + 0.000223 Siroheme [cytosol] + 0.000447 Nicotinamide adenine dinucleotide phosphate [cytosol] + 0.005205 Calcium [cytosol] + 0.343161 L-Lysine [cytosol] + 0.137896 L-Tyrosine [cytosol] + 0.26316 L-Glutamine [cytosol] + 0.000709 Copper [cytosol] + 2.5e-05 Co2+ [cytosol] + 0.153686 L-Methionine [cytosol] + 0.000323 Nickel [cytosol] + 0.195193 Potassium [cytosol] + 2.6e-05 [2Fe-2S] iron-sulfur cluster [cytosol] + 7e-06 Molybdate [cytosol] + 0.000223 Protoheme [cytosol] + 0.00026 [4Fe-4S] iron-sulfur cluster [cytosol] + 0.241055 L-Aspartate [cytosol] + 0.008675 Magnesium [cytosol] + 0.000223 Thiamine diphosphate [cytosol] + 0.001831 Nicotinamide adenine dinucleotide [cytosol] + 0.094738 L-Histidine [cytosol] + 0.017868 Phosphatidylethanolamine (dihexadecanoyl, n-C16:0) [cytosol] + 0.612638 Glycine [cytosol] + 0.290529 L-Isoleucine [cytosol] + 0.026166 DATP [cytosol] + 0.000341 Zinc [cytosol] + 0.007808 Iron (Fe3+) [cytosol] + 0.185265 L-Phenylalanine [cytosol] + 0.144104 UTP [cytosol] + 0.09158 L-Cysteine [cytosol] + 0.000223 Flavin adenine dinucleotide oxidized [cytosol] + 0.026166 DTTP [cytosol] + 0.221055 L-Proline [cytosol] + 0.013013 Ammonium [cytosol] + 0.26316 L-Glutamate [cytosol] + 0.006715 Fe2+ [cytosol] + 5.5e-05 Undecaprenyl diphosphate [cytosol] + 0.253687 L-Threonine [cytosol] + 2e-06 Biotin [cytosol] + 0.02106 Phosphatidylethanolamine (dihexadec-9enoyl, n-C16:1) [periplasm] + 0.019456 KDO(2)-lipid IV(A) [extracellular space] + 0.000223 5,10-Methylenetetrahydrofolate [cytosol] + 0.000223 2-Octaprenyl-6-hydroxyphenol [cytosol] + 0.054154 Phosphatidylethanolamine (dihexadec-9enoyl, n-C16:1) [cytosol] + 0.013894 Two disacharide linked murein units, pentapeptide crosslinked tetrapeptide (A2pm->D-ala) (middle of chain) [periplasm] + 0.000691 Manganese [cytosol] + 0.000223 Riboflavin [cytosol] + 0.000223 Pyridoxal 5'-phosphate [cytosol] + 0.241055 L-Asparagine [cytosol] + 0.450531 L-Leucine [cytosol] + 0.000122 Bis-molybdopterin guanine dinucleotide [cytosol] + 0.027017 DGTP [cytosol] + 0.045946 Phosphatidylethanolamine (dihexadecanoyl, n-C16:0) [periplasm] + 0.000223 5,6,7,8-Tetrahydrofolate [cytosol] + 0.000223 S-Adenosyl-L-methionine [cytosol] + 0.000223 10-Formyltetrahydrofolate [cytosol] + 0.513689 L-Alanine [cytosol] + 0.423162 L-Valine [cytosol] + 0.004338 Sulfate [cytosol] + 54.1248 ATP [cytosol] + 0.215096 GTP [cytosol] + 0.000576 Coenzyme A [cytosol] + 0.027017 DCTP [cytosol] + 0.056843 L-Tryptophan [cytosol] => 53.95 ADP [cytosol] + 53.9457 Phosphate [cytosol] + 53.95 H+ [cytosol] + 0.773903 Diphosphate [cytosol]